Tyrosine, Tryptophan, and Phenylalanine Metabolism in Achromobacter xylosoxidans
Subsystem of Achromobacter xylosoxidans GCA_900475575.1 (cristalzucsd/Achromobacter_xylosoxidans), a genome-scale metabolic model of Achromobacter xylosoxidans. It holds 22 reactions and 39 genes.
The model file names no subsystems; reactions are grouped by the subsystem or pathway that their identifiers have in BiGG, VMH, KEGG or MetaCyc, so a group may be only a fragment of its pathway.

- 2-Oxoglutarate + L-Phenylalanine ⇌ Phenylpyruvate + L-Glutamate in the cytoplasm. Phenylalanine transaminase (EC 2.6.1.57, 2.6.1.5, 2.6.1.9, 2.6.1.1), encoded by G_SQG70203__46__1 [SQG70203.1] or G_SQG70632__46__1 [SQG70632.1] or G_SQG71736__46__1 [SQG71736.1] or G_SQG74431__46__1 [SQG74431.1] or G_SQG74259__46__1 [SQG74259.1] or G_SQG74259__46__1 [SQG74259.1] or G_SQG75498__46__1 [SQG75498.1] or G_SQG76132__46__1 [SQG76132.1] or G_SQG76359__46__1 [SQG76359.1] or G_SQG76683__46__1 [SQG76683.1] or G_SQG76683__46__1 [SQG76683.1] or G_SQG77948__46__1 [SQG77948.1] or G_SQG78265__46__1 [SQG78265.1] or G_SQG71172__46__1 [SQG71172.1] or G_SQG75549__46__1 [SQG75549.1] or G_SQG69787__46__1 [SQG69787.1] or G_SQG71539__46__1 [SQG71539.1]. Rhea 25153, 25155; KEGG R00694; MetaNetX MNXR126234.
- 2-Oxoglutarate + L-Tyrosine ⇌ 3-(4-Hydroxyphenyl)pyruvate + L-Glutamate in the cytoplasm. Tyrosine transaminase (EC 2.6.1.57, 2.6.1.5, 2.6.1.9, 2.6.1.1), encoded by G_SQG75549__46__1 [SQG75549.1] or G_SQG70608__46__1 [SQG70608.1]. Rhea 15094, 15096; KEGG R00734; MetaNetX MNXR105000.
- H+ + Prephenate ⇌ Phenylpyruvate + H2O + CO2 in the cytoplasm. Prephenate dehydratase (EC 4.2.1.91, 4.2.1.51), encoded by G_SQG75134__46__1 [SQG75134.1]. Rhea 21648, 21649; KEGG R01373; MetaNetX MNXR126086.
- NADP+ + Quinate → 2 H+ + 3-Dehydroquinate + NADPH in the cytoplasm. Quinate dehydrogenase (NADP), encoded by G_SQG77696__46__1 [SQG77696.1].
- 3-Dehydroquinate → 3-Dehydroshikimate + H2O in the cytoplasm. 3-dehydroquinate dehydratase, irreversible (EC 4.2.1.10), encoded by G_SQG70222__46__1 [SQG70222.1]. Rhea 21099, 21097; KEGG R03084; MetaNetX MNXR97449.
- H+ + 3-Dehydroshikimate + NADPH ⇌ Shikimate + NADP+ in the cytoplasm. Shikimate dehydrogenase (EC 1.1.1.25, 1.1.1.282), encoded by G_SQG70211__46__1 [SQG70211.1] or G_SQG70211__46__1 [SQG70211.1] or G_SQG76387__46__1 [SQG76387.1] or G_SQG77696__46__1 [SQG77696.1]. Rhea 17739, 17738; KEGG R02413; MetaNetX MNXR104378.
- Shikimate + ATP → H+ + ADP + Shikimate 5-phosphate in the cytoplasm. Shikimate kinase (EC 2.7.1.71), encoded by G_SQG78172__46__1 [SQG78172.1]. Rhea 13121, 13122; KEGG R02412; MetaNetX MNXR104379.
- Phosphoenolpyruvate + Shikimate 5-phosphate ⇌ Phosphate + 5-O-(1-Carboxyvinyl)-3-phosphoshikimate in the cytoplasm. 3-phosphoshikimate 1-carboxyvinyltransferase (EC 2.5.1.19), encoded by G_SQG71174__46__1 [SQG71174.1]. Rhea 21259, 21257; KEGG R03460; MetaNetX MNXR103226.
- 5-O-(1-Carboxyvinyl)-3-phosphoshikimate → Phosphate + Chorismate in the cytoplasm. Chorismate synthase (EC 4.2.3.5), encoded by G_SQG71572__46__1 [SQG71572.1]. Rhea 21020, 21023; KEGG R01714; MetaNetX MNXR96709.
- Chorismate → Prephenate in the cytoplasm. Chorismate mutase (EC 5.4.99.5), encoded by G_SQG71171__46__1 [SQG71171.1]. Rhea 13897, 13899; KEGG R01715; MetaNetX MNXR96708.
- NAD+ + Prephenate → 3-(4-Hydroxyphenyl)pyruvate + NADH + CO2 in the cytoplasm. Prephenate dehydrogenase (EC 1.3.1.12), encoded by G_SQG71173__46__1 [SQG71173.1]. Rhea 13872, 13870; KEGG R01728; MetaNetX MNXR103121.
- Chorismate + L-Glutamine → H+ + L-Glutamate + Anthranilate + Pyruvate in the cytoplasm. Anthranilate synthase (EC 4.1.3.27), encoded by G_SQG69955__46__1 [SQG69955.1] and (G_SQG69956__46__1 [SQG69956.1] or G_SQG69956__46__1 [SQG69956.1] or G_SQG69956__46__1 [SQG69956.1]). Rhea 21734, 21733; KEGG R00986; MetaNetX MNXR95843.
- Anthranilate + 5-Phospho-alpha-D-ribose 1-diphosphate → N-(5-Phospho-D-ribosyl)anthranilate + Diphosphate in the cytoplasm. Anthranilate phosphoribosyltransferase (EC 2.4.2.18), encoded by G_SQG69954__46__1 [SQG69954.1]. Rhea 11771, 11770; KEGG R01073; MetaNetX MNXR95842.
- N-(5-Phospho-D-ribosyl)anthranilate → 1-(2-Carboxyphenylamino)-1-deoxy-D-ribulose 5-phosphate in the cytoplasm. Phosphoribosylanthranilate isomerase (irreversible) (EC 5.3.1.24), encoded by G_SQG71589__46__1 [SQG71589.1] or G_SQG71589__46__1 [SQG71589.1]. Rhea 21543, 21542; KEGG R03509; MetaNetX MNXR103156.
- H+ + 1-(2-Carboxyphenylamino)-1-deoxy-D-ribulose 5-phosphate → C'-(3-Indolyl)-glycerol 3-phosphate + H2O + CO2 in the cytoplasm. Indole-3-glycerol-phosphate synthase (EC 4.1.1.48), encoded by G_SQG69953__46__1 [SQG69953.1]. Rhea 23476, 23479; KEGG R03508; MetaNetX MNXR100814.
- C'-(3-Indolyl)-glycerol 3-phosphate → Glyceraldehyde 3-phosphate + Indole in the cytoplasm. Tryptophan synthase (indoleglycerol phosphate) (EC 4.1.2.8, 4.2.1.20), encoded by (G_SQG75276__46__1 [SQG75276.1] or G_SQG71001__46__1 [SQG71001.1]) and (G_SQG71002__46__1 [SQG71002.1] or G_SQG75274__46__1 [SQG75274.1]). Rhea 14082, 14081; KEGG R02340; MetaNetX MNXR99889.
- L-Tryptophan + H2O ⇌ Ammonium + Indole + Pyruvate in the cytoplasm. Tryptophanase (L-tryptophan) (EC 4.1.99.1), encoded by G_SQG71225__46__1 [SQG71225.1]. Rhea 19556, 19553; KEGG R00673; MetaNetX MNXR104941.
- L-Serine + Indole → L-Tryptophan + H2O in the cytoplasm. Tryptophan synthase (indole) (EC 4.2.1.122, 4.2.1.20), encoded by (G_SQG71001__46__1 [SQG71001.1] or G_SQG75276__46__1 [SQG75276.1]) and (G_SQG71002__46__1 [SQG71002.1] or G_SQG75274__46__1 [SQG75274.1]). Rhea 26436, 26435; KEGG R00674; MetaNetX MNXR104946.
- L-Serine + C'-(3-Indolyl)-glycerol 3-phosphate → Glyceraldehyde 3-phosphate + L-Tryptophan + H2O in the cytoplasm. Tryptophan synthase (indoleglycerol phosphate) (EC 4.2.1.20), encoded by (G_SQG71001__46__1 [SQG71001.1] or G_SQG75276__46__1 [SQG75276.1]) and (G_SQG71002__46__1 [SQG71002.1] or G_SQG75274__46__1 [SQG75274.1]). Rhea 10535, 10533; KEGG R02722; MetaNetX MNXR104343.
- NAD+ + Quinate → 2 H+ + 3-Dehydroquinate + NADH in the cytoplasm. Quinate dehydrogenase (EC 1.1.1.24, 1.1.1.282), encoded by G_SQG77696__46__1 [SQG77696.1]. Rhea 22365, 22367; KEGG R01872; MetaNetX MNXR103398.
- Phosphoenolpyruvate + D-Erythrose 4-phosphate + H2O → Phosphate + 2-Dehydro-3-deoxy-D-arabino-heptonate 7-phosphate in the cytoplasm. 3-deoxy-D-arabino-heptulosonate 7-phosphate synthetase (EC 2.5.1.54), encoded by G_SQG71345__46__1 [SQG71345.1] or G_SQG74025__46__1 [SQG74025.1]. Rhea 14718, 14719; KEGG R01826; MetaNetX MNXR97218.
- 2-Dehydro-3-deoxy-D-arabino-heptonate 7-phosphate → Phosphate + 3-Dehydroquinate in the cytoplasm. 3-dehydroquinate synthase (EC 4.2.3.4), encoded by G_SQG78171__46__1 [SQG78171.1]. Rhea 21968, 21970; KEGG R03083; MetaNetX MNXR97447.

Genes: G_SQG70211__46__1, G_SQG76387__46__1, G_SQG77696__46__1, G_SQG71225__46__1, G_SQG71001__46__1, G_SQG75276__46__1, G_SQG71002__46__1, G_SQG75274__46__1, G_SQG71174__46__1, G_SQG69954__46__1, G_SQG70222__46__1, G_SQG70203__46__1, G_SQG70632__46__1, G_SQG71736__46__1, G_SQG74431__46__1, G_SQG74259__46__1, G_SQG75498__46__1, G_SQG76132__46__1, G_SQG76359__46__1, G_SQG76683__46__1, G_SQG77948__46__1, G_SQG78265__46__1, G_SQG71172__46__1, G_SQG75549__46__1, G_SQG69787__46__1, G_SQG71539__46__1, G_SQG71173__46__1, G_SQG71589__46__1, G_SQG70608__46__1, G_SQG78172__46__1, G_SQG75134__46__1, G_SQG71171__46__1, G_SQG71345__46__1, G_SQG74025__46__1, G_SQG69953__46__1, G_SQG69955__46__1, G_SQG69956__46__1, G_SQG78171__46__1, G_SQG71572__46__1